Folate biosynthesis in Bifidobacterium longum
Subsystem of Bifidobacterium_longum_subsp__infantis_ATCC_15697_=_JCM_1222_SEED_model (Waschina/gapseqEval), a genome-scale metabolic model of Bifidobacterium longum. It holds 13 reactions and 9 genes.
The model file names no subsystems; reactions are grouped by the subsystem or pathway that their identifiers have in BiGG, VMH, KEGG or MetaCyc, so a group may be only a fragment of its pathway.

1. chorismate:L-glutamine aminotransferase, EC 2.6.1.85
   L-Glutamine + Chorismate ⇌ L-Glutamate + ADC  (cytosol_0)
   Genes: fig|391904.5.peg.73 or fig|391904.5.peg.387

2. 7,8-dihydropteroate:L-glutamate ligase (ADP-forming), EC 6.3.2.12, 6.3.2.17
   ATP + L-Glutamate + Dihydropteroate → ADP + Phosphate + H+ + Dihydrofolate  (cytosol_0)
   Genes: fig|391904.5.peg.893 and fig|391904.5.peg.893

3. Tetrahydrofolate:L-glutamate gamma-ligase (ADP-forming), EC 6.3.2.17
   ATP + L-Glutamate + Tetrahydrofolate → ADP + Phosphate + H+ + THF-L-glutamate  (cytosol_0)
   Genes: fig|391904.5.peg.893 and fig|391904.5.peg.893

4. 4-amino-4-deoxychorismate pyruvate-lyase, EC 4.1.3.38
   ADC → Pyruvate + H+ + ABEE  (cytosol_0)
   Genes: fig|391904.5.peg.386

5. 2 amino 4 hydroxy 6 hydroxymethyl 7 8 dihydropteridine diphosphate 4 aminobenzoate 2 amino 4 hydroxydihydropteridine 6 methenyltransferase, EC 2.5.1.15
   ABEE + 2-Amino-4-hydroxy-6-hydroxymethyl-7-8-dihydropteridinediphosphate → PPi + H+ + Dihydropteroate  (cytosol_0)
   Genes: fig|391904.5.peg.536 or fig|391904.5.peg.1741

6. 2 amino 4 hydroxy 6 hydroxymethyl 7 8 dihydropteridine 4 aminobenzoate 2 amino 4 hydroxydihydropteridine 6 methenyltransferase, EC 2.5.1.15
   ABEE + 6-hydroxymethyl dihydropterin ⇌ H2O + Dihydropteroate  (cytosol_0)
   Genes: fig|391904.5.peg.536 or fig|391904.5.peg.1741

7. GTP 8 9 hydrolase, EC 3.5.4.16
   H2O + GTP → Formamidopyrimidine nucleoside triphosphate  (cytosol_0)
   Genes: fig|391904.5.peg.535

8. formamidopyrimidine nucleoside triphosphate amidohydrolase, EC 3.5.4.16
   H2O + Formamidopyrimidine nucleoside triphosphate ⇌ Formate + H+ + 2,5-Diaminopyrimidine nucleoside triphosphate  (cytosol_0)
   Genes: fig|391904.5.peg.535

9. 2 5 Diaminopyrimidine nucleoside triphosphate mutase, EC 3.5.4.16
   2,5-Diaminopyrimidine nucleoside triphosphate ⇌ 2,5-Diamino-6-(5'-triphosphoryl-3',4'-trihydroxy-2'-oxopentyl)- amino-4-oxopyrimidine  (cytosol_0)
   Genes: fig|391904.5.peg.535

10. 2 Amino 4 hydroxy 6 erythro 1 2 3 trihydroxypropyl dihydropteridine triphosphate hydrolase, EC 3.5.4.16
   2,5-Diamino-6-(5'-triphosphoryl-3',4'-trihydroxy-2'-oxopentyl)- amino-4-oxopyrimidine → H2O + 7,8-Dihydroneopterin 3'-triphosphate  (cytosol_0)
   Genes: fig|391904.5.peg.535

11. 2 Amino 4 hydroxy 6 erythro 1 2 3 trihydroxypropyl dihydropteridine triphosphate phosphohydrolase alkaline optimum, EC 3.1.3.1
   3 H2O + 7,8-Dihydroneopterin 3'-triphosphate → 3 Phosphate + 3 H+ + Dihydroneopterin  (cytosol_0)
   Genes: fig|391904.5.peg.144

12. 2 amino 4 hydroxy 6 D erythro 1 2 3 trihydroxypropyl 7 8 dihydropteridine glycolaldehyde lyase, EC 4.1.2.25
   Dihydroneopterin ⇌ Glycolaldehyde + 6-hydroxymethyl dihydropterin  (cytosol_0)
   Genes: fig|391904.5.peg.537

13. ATP 2 amino 4 hydroxy 6 hydroxymethyl 7 8 dihydropteridine 6 pyrophosphotransferase, EC 2.7.6.3
   ATP + 6-hydroxymethyl dihydropterin ⇌ AMP + H+ + 2-Amino-4-hydroxy-6-hydroxymethyl-7-8-dihydropteridinediphosphate  (cytosol_0)
   Genes: fig|391904.5.peg.537

Genes: fig|391904.5.peg.536, fig|391904.5.peg.1741, fig|391904.5.peg.537, fig|391904.5.peg.535, fig|391904.5.peg.144, fig|391904.5.peg.386, fig|391904.5.peg.73, fig|391904.5.peg.387, fig|391904.5.peg.893